EColiCore2 (ECC2) (klamt-lab/CommModelPy): Histidine metabolism
Organism: an organism or community that the file does not name
10 reactions.
The model file names no subsystems; reactions are grouped by the subsystem or pathway that their identifiers have in BiGG, VMH, KEGG or MetaCyc, so a group may be only a fragment of its pathway.

reaction | equation | compartment | EC | gene rule | PMID
Phosphoribosylpyrophosphate synthetase | ATP + alpha-D-Ribose5-phosphate ⇌ AMP + H+ + 5-Phospho-alpha-D-ribose1-diphosphate | cytosol | 2.7.6.1 | - | -
ATP phosphoribosyltransferase | ATP + 5-Phospho-alpha-D-ribose1-diphosphate → Diphosphate + 1-(5-Phosphoribosyl)-ATP | cytosol | 2.4.2.17 | - | -
Phosphoribosyl-ATP pyrophosphatase | H2O + 1-(5-Phosphoribosyl)-ATP → H+ + Diphosphate + 1-(5-Phosphoribosyl)-AMP | cytosol | 3.6.1.31 | - | -
Phosphoribosyl-AMP cyclohydrolase | H2O + 1-(5-Phosphoribosyl)-AMP → 1-(5-Phosphoribosyl)-5-[(5-phosphoribosylamino)methylideneamino]imidazole-4-carboxamide | cytosol | 3.5.4.19 | - | -
1-(5-phosphoribosyl)-5-[(5-phosphoribosylamino)methylideneamino)imidazole-4-carboxamide isomerase | 1-(5-Phosphoribosyl)-5-[(5-phosphoribosylamino)methylideneamino]imidazole-4-carboxamide ⇌ 5-[(5-phospho-1-deoxyribulos-1-ylamino)methylideneamino]-1-(5-phosphoribosyl)imidazole-4-carboxamide | cytosol | 5.3.1.16 | - | -
Imidazole-glycerol-3-phosphate synthase | L-Glutamine + 5-[(5-phospho-1-deoxyribulos-1-ylamino)methylideneamino]-1-(5-phosphoribosyl)imidazole-4-carboxamide → 5-Amino-1-(5-Phospho-D-ribosyl)imidazole-4-carboxamide + D-erythro-1-(Imidazol-4-yl)glycerol3-phosphate + L-Glutamate + H+ | cytosol | 2.4.2.-, 4.1.3.-, 4.3.2. | - | -
Imidazoleglycerol-phosphate dehydratase | D-erythro-1-(Imidazol-4-yl)glycerol3-phosphate → H2O + 3-(Imidazol-4-yl)-2-oxopropylphosphate | cytosol | 4.2.1.19 | - | -
Histidinol-phosphate transaminase | L-Glutamate + 3-(Imidazol-4-yl)-2-oxopropylphosphate → 2-Oxoglutarate + L-Histidinolphosphate | cytosol | 2.6.1.9 | - | -
Histidinol-phosphatase | H2O + L-Histidinolphosphate → L-Histidinol + Phosphate | cytosol | 3.1.3.15 | - | -
Histidinol dehydrogenase | H2O + L-Histidinol + 2 Nicotinamideadeninedinucleotide → 3 H+ + L-Histidine + 2 Nicotinamideadeninedinucleotide-reduced | cytosol | 1.1.1.23 | - | -